One subsystem of 592978.41 (emmamglass/ProbioticsAndWomensHealth), a genome-scale metabolic model of Mediterraneibacter faecis: 14 reactions and 13 genes.
The model file names no subsystems; reactions are grouped by the subsystem or pathway that their identifiers have in BiGG, VMH, KEGG or MetaCyc, so a group may be only a fragment of its pathway.
Gene identifiers with a prefix, such as rum:CK1_06990, appear to be sequence matches in KEGG and can belong to other species.

1. 5-Formyltetrahydrofolate Cyclo-Ligase, EC 6.3.3.2
   5-Formyltetrahydrofolate + ATP → 5-10-Methenyltetrahydrofolate + ADP + Phosphate  (cytosol)
   Genes: rum:CK1_06990 or cbol:CGC65_27480

2. N2-Formyl-N1-(5-phospho-D-ribosyl)glycinamide formyltransferase, EC 2.1.2.2
   2 H+ + Tetrahydrofolate + N-Formyl-GAR ⇌ H2O + 5-10-Methenyltetrahydrofolate + GAR  (cytosol)
   Genes: rto:RTO_05820

3. Methenyltetrahydrofolate Cyclohydrolase, EC 3.5.4.9
   H+ + 10-Formyltetrahydrofolate ⇌ H2O + 5-10-Methenyltetrahydrofolate  (cytosol)
   Genes: rto:RTO_21810

4. Methylenetetrahydrofolate Dehydrogenase (Nadp+), EC 1.5.1.5
   NADPH + 5-10-Methenyltetrahydrofolate ⇌ NADP + 5-10-Methylenetetrahydrofolate  (cytosol)
   Genes: rto:RTO_21810

5. 5-Methyltetrahydrofolate:Nad+ Oxidoreductase, EC 1.5.1.20
   5-10-Methylenetetrahydrofolate + NADH + H+ ⇌ NAD + 5-Methyltetrahydrofolate  (cytosol)
   Genes: rto:RTO_19830 or gpa:GPA_07170

6. 5,10-methylenetetrahydrofolate reductase (FADH)-(NADP), EC 1.5.1.20
   NADPH + H+ + 5-10-Methylenetetrahydrofolate ⇌ NADP + 5-Methyltetrahydrofolate  (cytosol)
   Genes: rto:RTO_19830 or gpa:GPA_07170

7. 10-Formyltetrahydrofolate:L-methionyl-tRNA N-formyltransferase, EC 2.1.2.9
   L-Methionyl-tRNA + 10-Formyltetrahydrofolate ⇌ N-Formylmethionyl-tRNA + H+ + Tetrahydrofolate  (cytosol)
   Genes: eat:EAT1b_2867 or rto:RTO_10700 or srb:P148_SR1C001G0826 or esi:Exig_1926

8. 5,6,7,8-Tetrahydrofolate:Nadp+ Oxidoreductase, EC 1.5.1.3
   Folate + 2 NADPH + 2 H+ ⇌ 2 NADP + Tetrahydrofolate  (cytosol)
   Genes: rto:RTO_24020

9. 5,6,7,8-tetrahydrofolate:NADP+ oxidoreductase, EC 1.5.1.3
   NADP + Tetrahydrofolate ⇌ NADPH + H+ + Dihydrofolate  (cytosol)
   Genes: rto:RTO_24020

10. Dihydrofolate:NAD+ oxidoreductase, EC 1.5.1.3
   NAD + Dihydrofolate ⇌ NADH + H+ + Folate  (cytosol)
   Genes: rto:RTO_24020

11. 5,6,7,8-Tetrahydrofolate:NAD+ oxidoreductase, EC 1.5.1.3
   2 NAD + Tetrahydrofolate ⇌ 2 NADH + 2 H+ + Folate  (cytosol)
   Genes: rto:RTO_24020

12. Dihydrofolate:NADP+ oxidoreductase, EC 1.5.1.3
   NADP + Dihydrofolate ⇌ NADPH + H+ + Folate  (cytosol)
   Genes: rto:RTO_24020

13. 5,6,7,8-Tetrahydrofolate:NAD+ oxidoreductase, EC 1.5.1.3
   NADH + H+ + Dihydrofolate ⇌ NAD + Tetrahydrofolate  (cytosol)
   Genes: rto:RTO_24020

14. Formate--Tetrahydrofolate Ligase, EC 6.3.4.3
   ATP + Formate + Tetrahydrofolate ⇌ ADP + Phosphate + 10-Formyltetrahydrofolate  (cytosol)
   Genes: asac:ATHSA_0965 or rto:RTO_21820

Subsystem: One carbon pool by folate